One subsystem of Citrobacter_portucalensis_Metacyc (JunGeng/Microbiota-D3), a genome-scale metabolic model of Citrobacter portucalensis: 5 reactions and 5 genes.

reaction | equation | compartment | EC | gene rule | PMID
D-sedoheptulose 7-phosphate isomerase | Sedoheptulose7-phosphate → D-glycero-D-manno-heptose 7-phosphate | system | 5.3.1.28 | diaA or lpcA | -
heptose 7-phosphate kinase | ATP + D-glycero-D-manno-heptose 7-phosphate → ADP + D-glycero-beta-D-manno-heptose 1,7-bisphosphate + H+ | system | 2.7.1.167 | WP_079935209.1 | -
D-glycero-beta-D-manno-heptose-1,7-bisphosphate 7-phosphatase | D-glycero-beta-D-manno-heptose 1,7-bisphosphate + H2O → D-glycero-beta-D-manno-heptose 1-phosphate + phosphate | system | 3.1.3.82 | WP_079934968.1 | -
heptose 1-phosphate adenyltransferase | ATP + D-glycero-beta-D-manno-heptose 1-phosphate + H+ → ADP-D-glycero-beta-D-manno-heptose + diphosphate | system | 2.7.7.70 | WP_079935209.1 | -
ADP-L-glycero-D-mannoheptose 6-epimerase | ADP-D-glycero-beta-D-manno-heptose → ADP-L-glycero-beta-D-manno-heptose | system | 5.1.3.20 | rfaD | -

Subsystem: ADP-L-glycero-beta-D-manno-heptose biosynthesis